# Folate transport and metabolism - Candidatus Pelagibacter sp. RS39
KEGG pathway pela04981
Organism: Candidatus Pelagibacter sp. RS39 (Prokaryotes > Bacteria > Alphaproteobacteria > Pelagibacter)
Projected from a reference pathway through KEGG orthologs, so not all of it need apply to this organism.
Only part of this genome's gene assignments is listed here.
Class: Organismal Systems > Digestive system

[Genes]
  glyA (B5L73_03725): glycine hydroxymethyltransferase [K00600; EC 2.1.2.1]
